# Cationic antimicrobial peptide (CAMP) resistance - Mesorhizobium sp. Pch-S
KEGG pathway mesp01503
Organism: Mesorhizobium sp. Pch-S (Prokaryotes > Bacteria > Alphaproteobacteria > Mesorhizobium)
Genes are placed on KEGG's reference pathway by orthology. The organism may not use every step.
Class: Human Diseases > Drug resistance: antimicrobial

[Interactions and regulation (reference wiring, genes placed by orthology)]
* C1M53_06455 [prtC] inhibits LL-37.
* C1M53_09465 [acrA]/C1M53_18845 [acrA]/C1M53_23645 [acrA] binds C1M53_09470 [acrB]/C1M53_18850 [acrB]/C1M53_23640 [acrB].
* The complex of C1M53_09465 [acrA]/C1M53_18845 [acrA]/C1M53_23645 [acrA] + C1M53_09470 [acrB]/C1M53_18850 [acrB]/C1M53_23640 [acrB] binds C1M53_25180 [tolC].
* C1M53_27025 [lpxA] activates KDO2-lipid A.

[Genes]
* C1M53_06455: calcium-binding protein [K01406; EC 3.4.24.40]
* C1M53_30155: N-acetylmuramoyl-L-alanine amidase [K01448; EC 3.5.1.28]
* C1M53_00920: hypothetical protein [K19236]
* C1M53_03045: L,D-transpeptidase [K19236]
* C1M53_04830: hypothetical protein [K19236]
* C1M53_11320: L,D-transpeptidase [K19236]
* C1M53_13295: hypothetical protein [K19236]
* C1M53_00750: serine protease [K04771; EC 3.4.21.107]
* C1M53_22915: serine protease [K04771; EC 3.4.21.107]
* C1M53_09465: efflux transporter periplasmic adaptor subunit [K03585]
* C1M53_18845: efflux transporter periplasmic adaptor subunit [K03585]
* C1M53_23645: hypothetical protein [K03585]
* C1M53_09470: multidrug efflux protein [K18138]
* C1M53_18850: hydrophobe/amphiphile efflux-1 family RND transporter [K18138]
* C1M53_23640: ABC transporter permease [K18138]
* C1M53_25180: transporter [K12340]
* C1M53_27025: acyl-[acyl-carrier-protein]--UDP-N-acetylglucosamine O-acyltransferase [K00677; EC 2.3.1.129]
* mprF (C1M53_07655): bifunctional lysylphosphatidylglycerol flippase/synthetase MprF [K14205; EC 2.3.2.3]
